Pathway: Pentose and glucuronate interconversions - Lacinutrix sp. 5H-3-7-4
KEGG pathway lan00040
Organism: Lacinutrix sp. 5H-3-7-4 (Prokaryotes > Bacteria > Bacteroidota > Lacinutrix)
Genes are placed on KEGG's reference pathway by orthology. The organism may not use every step.
Only part of this genome's gene assignments is listed here.
Class: Metabolism > Carbohydrate metabolism

Reactions
  UDP-glucose <=> UDP-glucuronate. UDP-glucose + H2O + 2 NAD+ <=> UDP-glucuronate + 2 NADH + 2 H+ (R00286, EC 1.1.1.22). Catalysed by UDPglucose 6-dehydrogenase: Lacal_1047.
  4-Deoxy-L-threo-hex-4-enopyranuronate <=> 5-Dehydro-4-deoxy-D-glucuronate (R13196, EC 4.2.99.25). Catalysed by unsaturated pyranuronate lyase: Lacal_1749, Lacal_2476.
  D-Ribulose 5-phosphate <=> D-Xylulose 5-phosphate (R01529, EC 5.1.3.1). Catalysed by ribulose-phosphate 3-epimerase: Lacal_0541.
